Oxidative phosphorylation in Acinetobacter baumannii strain 470.1575
Subsystem of iCN718 strain model 470.1575, a genome-scale metabolic model of Acinetobacter baumannii strain 470.1575. It holds 7 reactions and 30 genes.

1. NADH dehydrogenase (ubiquinone-8 )
   H+ + NADH + Ubiquinone-8 → NAD+ + Ubiquinol-8  (cytosol)
   Genes: (ABAYE3048 and ABAYE3049 and ABAYE3050 and ABAYE3051 and ABAYE3052 and ABAYE3053 and ABAYE3054 and ABAYE3055 and ABAYE3056 and ABAYE3057 and ABAYE3058 and ABAYE3059 and ABAYE3060) and (ABAYE0977 or ABAYE1736)

2. NADH dehydrogenase (menaquinone-8 & 0 protons)
   H+ + Menaquinone 8 + NADH → Menaquinol 8 + NAD+  (cytosol)
   Genes: (ABAYE3048 and ABAYE3049 and ABAYE3050 and ABAYE3051 and ABAYE3052 and ABAYE3053 and ABAYE3054 and ABAYE3055 and ABAYE3056 and ABAYE3057 and ABAYE3058 and ABAYE3059 and ABAYE3060) and (ABAYE0977 or ABAYE1736)

3. NADH dehydrogenase (demethylmenaquinone-8 & 0 protons)
   2-Demethylmenaquinone 8 + H+ + NADH → 2-Demethylmenaquinol 8 + NAD+  (cytosol)
   Genes: (ABAYE3048 and ABAYE3049 and ABAYE3050 and ABAYE3051 and ABAYE3052 and ABAYE3053 and ABAYE3054 and ABAYE3055 and ABAYE3056 and ABAYE3057 and ABAYE3058 and ABAYE3059 and ABAYE3060) and (ABAYE0977 or ABAYE1736)

4. Succinate dehyrdogenase
   FADH2 + Ubiquinone-8 → FAD + Ubiquinol-8  (cytosol)
   Genes: ABAYE0774 and ABAYE0775 and ABAYE0776 and sdhB

5. Cytochrome oxidase bd (ubiquinol-8: 2 protons)
   2 H+ [cytosol] + 0.5 O2 [cytosol] + Ubiquinol-8 [cytosol] → H2O [cytosol] + 2 H+ [extracellular space] + Ubiquinone-8 [cytosol]
   Genes: ABAYE1385 and ABAYE1386 and ABAYE1387 and ABAYE1388 and ABAYE1389 and ((ABAYE1636 and ABAYE1637) or (ABAYE2219 and ABAYE2220))

6. Inorganic diphosphatase, EC 3.6.1.1
   H2O + Diphosphate → H+ + 2 Phosphate  (cytosol)
   Genes: ABAYE3675

7. Polyphosphate kinase
   ATP C10H12N5O13P3 + Phosphate ⇌ ADP C10H12N5O10P2 + Diphosphate  (cytosol)
   Genes: ABAYE2803